nitric oxide biosynthesis II (mammals) in an organism or community that the file does not name
Subsystem of LPlantarum (Anna-cell/mimeco), a genome-scale metabolic model of an organism or community that the file does not name. It holds 6 reactions and 3 genes.

reaction | equation | compartment | EC | gene rule | PMID
N-(omega)-Hydroxyarginine,NADPH:oxygen oxidoreductase | 2 O2 + NADPH + 2 N-(omega)-Hydroxyarginine → 2 H2O + H+ + NADP + 2 Citrulline + 2 NO | cytosol | 1.14.13.39 | WP_003640288.1 | -
L-Citrulline:L-aspartate ligase (AMP-forming) | ATP + Citrulline + L-Aspartate → PPi + 2 H+ + AMP + L-Argininosuccinate | cytosol | 6.3.4.5 | WP_003641033.1 | -
2-(Nomega-L-arginino)succinate arginine-lyase (fumarate-forming) | L-Argininosuccinate ⇌ Fumarate + L-Arginine | cytosol | 4.3.2.1 | WP_003643970.1 | -
L-Arginine,NADPH:oxygen oxidoreductase (nitric-oxide-forming) | 3 O2 + NADPH + 2 L-Arginine → 2 H2O + H+ + NADP + 2 Citrulline + 2 NO | cytosol | 1.14.13.39 | WP_003640288.1 | -
L-Arginine,NADPH:oxygen oxidoreductase (N-(omega)-hydroxyarginine-forming) | H+ + O2 + NADPH + L-Arginine → H2O + NADP + N-(omega)-Hydroxyarginine | cytosol | 1.14.13.39 | WP_003640288.1 | -
L-Arginine,NADPH:oxygen oxidoreductase (nitric-oxide-forming) | H+ + 4 O2 + 3 NADPH + 2 L-Arginine → 4 H2O + 3 NADP + 2 Citrulline + 2 NO | cytosol | 1.14.13.39 | WP_003640288.1 | -